KBase model GCF_001880325.1: Lysine biosynthesis
Organism: Thermus brockianus
8 reactions and 4 genes.
The model file names no subsystems; reactions are grouped by the subsystem or pathway that their identifiers have in BiGG, VMH, KEGG or MetaCyc, so a group may be only a fragment of its pathway.

1. L-2-Aminoadipate:2-oxoglutarate aminotransferase, EC 2.6.1.39
   2-Oxoglutarate + L-2-Aminoadipate ⇌ L-Glutamate + 2-Oxoadipate  (cytosol)
   Genes: A0O31_RS07720

2. rxn03012, EC 3.5.99.-
   L-2-Amino-6-oxopimelate → H2O + H+ + tetrahydrodipicolinate  (cytosol)

3. Homoisocitrate hydro-lyase, EC 4.2.1.114, 4.2.1.36
   Homoisocitrate ⇌ H2O + cis-Homoaconitate  (cytosol)
   Genes: A0O31_RS04235 or A0O31_RS04240

4. 2-Hydroxybutane-1,2,4-tricarboxylate hydro-lyase, EC 4.2.1.114
   Homocitrate ⇌ H2O + cis-Homoaconitate  (cytosol)
   Genes: A0O31_RS04235 or A0O31_RS04240

5. acetyl-CoA:2-oxoglutarate C-acetyltransferase (thioester-hydrolysing, carboxymethyl forming), EC 2.3.3.14, 4.1.3.21
   H2O + Acetyl-CoA + 2-Oxoglutarate → CoA + H+ + Homocitrate  (cytosol)
   Genes: A0O31_RS04255

6. UDP-N-acetylmuramoyl-L-alanyl-D-glutamate:(L)-meso-2,6-diaminoheptanedioate gamma-ligase (ADP-forming), EC 6.3.2.13
   ATP + meso-2,6-Diaminopimelate + UDP-N-acetylmuramoyl-L-alanyl-D-glutamate → ADP + Phosphate + H+ + UDP-N-acetylmuramoyl-L-alanyl-D-gamma-glutamyl-meso-2-6-diaminopimelate  (cytosol)

7. UDP-N-acetylmuramoyl-L-alanyl-D-glutamyl-meso-2,6-diaminoheptanedioate:D-alanyl-D-alanine ligase(ADP-forming), EC 6.3.2.10, 6.3.2.15
   ATP + Ala-Ala + UDP-N-acetylmuramoyl-L-alanyl-D-gamma-glutamyl-meso-2-6-diaminopimelate → ADP + Phosphate + H+ + UDP-N-acetylmuramoyl-L-alanyl-D-glutamyl-6-carboxy-L-lysyl-D-alanyl- D-alanine  (cytosol)

8. 2,3,4,5-Tetrahydrodipicolinate:NADP+ oxidoreductase, EC 1.3.1.26
   NADPH + H+ + Dihydrodipicolinate → NADP + tetrahydrodipicolinate  (cytosol)